One subsystem of Vibrio-natriegens-CCUG16371-M9 (27410/27410-2020-group-project-group-7_vibrio-natriegens), a genome-scale metabolic model of Vibrio natriegens: 111 reactions and 45 genes.
The model file names no subsystems; reactions are grouped by the subsystem or pathway that their identifiers have in BiGG, VMH, KEGG or MetaCyc, so a group may be only a fragment of its pathway.

1. 3-oxoacyl-[acyl-carrier-protein] reductase (n-C4:0), EC 1.1.1.100
   Acetoacetyl-ACP + H+ + Nicotinamide adenine dinucleotide phosphate - reduced <-> (3R)-3-Hydroxyacyl-[acyl-carrier protein] + Nicotinamide adenine dinucleotide phosphate  (cytosol)
   Genes: WP_065297672.1 or WP_065302442.1 or WP_065303372.1 or WP_065303462.1

2. 3-hydroxyacyl-[acyl-carrier-protein] dehydratase (n-C4:0), EC 4.2.1.58
   (3R)-3-Hydroxyacyl-[acyl-carrier protein] -> But-2-enoyl-[acyl-carrier protein] + H2O  (cytosol)
   Genes: WP_014231880.1 or WP_014232754.1

3. Enoyl-[acyl-carrier-protein] reductase (NADH) (n-C4:0), EC 2.3.1.-
   But-2-enoyl-[acyl-carrier protein] + H+ + Nicotinamide adenine dinucleotide - reduced -> Butyryl-ACP (n-C4:0ACP) + Nicotinamide adenine dinucleotide  (cytosol)
   Genes: WP_065303448.1

4. 3-oxoacyl-[acyl-carrier-protein] synthase (n-C6:0), EC 2.3.1.86
   Butyryl-ACP (n-C4:0ACP) + H+ + Malonyl-[acyl-carrier protein] -> 3-Oxohexanoyl-[acyl-carrier protein] + Acyl carrier protein + CO2  (cytosol)
   Genes: WP_014232490.1 or WP_014232616.1 or WP_014234187.1

5. 3-oxoacyl-[acyl-carrier-protein] reductase (n-C6:0), EC 2.3.1.86
   3-Oxohexanoyl-[acyl-carrier protein] + H+ + Nicotinamide adenine dinucleotide phosphate - reduced <-> (R)-3-Hydroxyhexanoyl-[acyl-carrier protein] + Nicotinamide adenine dinucleotide phosphate  (cytosol)
   Genes: WP_065297672.1 or WP_065302442.1 or WP_065303372.1 or WP_065303462.1

6. 3-hydroxyacyl-[acyl-carrier-protein] dehydratase (n-C6:0), EC 4.2.1.59
   (R)-3-Hydroxyhexanoyl-[acyl-carrier protein] -> H2O + Trans-Hex-2-enoyl-[acyl-carrier protein]  (cytosol)
   Genes: WP_014231880.1 or WP_014232754.1

7. Enoyl-[acyl-carrier-protein] reductase (NADH) (n-C6:0), EC 2.3.1.-
   H+ + Nicotinamide adenine dinucleotide - reduced + Trans-Hex-2-enoyl-[acyl-carrier protein] -> Hexanoyl-ACP (n-C6:0ACP) + Nicotinamide adenine dinucleotide  (cytosol)
   Genes: WP_065303448.1

8. 3-oxoacyl-[acyl-carrier-protein] synthase (n-C8:0), EC 2.3.1.86
   H+ + Hexanoyl-ACP (n-C6:0ACP) + Malonyl-[acyl-carrier protein] -> 3-Oxooctanoyl-[acyl-carrier protein] + Acyl carrier protein + CO2  (cytosol)
   Genes: WP_014232490.1 or WP_014232616.1 or WP_014234187.1

9. 3-oxoacyl-[acyl-carrier-protein] reductase (n-C8:0), EC 2.3.1.86
   3-Oxooctanoyl-[acyl-carrier protein] + H+ + Nicotinamide adenine dinucleotide phosphate - reduced <-> (R)-3-Hydroxyoctanoyl-[acyl-carrier protein] + Nicotinamide adenine dinucleotide phosphate  (cytosol)
   Genes: WP_065297672.1 or WP_065302442.1 or WP_065303372.1 or WP_065303462.1

10. 3-hydroxyacyl-[acyl-carrier-protein] dehydratase (n-C8:0), EC 4.2.1.59
   (R)-3-Hydroxyoctanoyl-[acyl-carrier protein] -> H2O + Trans-Oct-2-enoyl-[acyl-carrier protein]  (cytosol)
   Genes: WP_014231880.1 or WP_014232754.1

11. Enoyl-[acyl-carrier-protein] reductase (NADH) (n-C8:0), EC 2.3.1.-
   H+ + Nicotinamide adenine dinucleotide - reduced + Trans-Oct-2-enoyl-[acyl-carrier protein] -> Nicotinamide adenine dinucleotide + Octanoyl-ACP (n-C8:0ACP)  (cytosol)
   Genes: WP_065303448.1

12. 3-oxoacyl-[acyl-carrier-protein] synthase (n-C10:0), EC 2.3.1.86
   H+ + Malonyl-[acyl-carrier protein] + Octanoyl-ACP (n-C8:0ACP) -> 3-Oxodecanoyl-[acyl-carrier protein] + Acyl carrier protein + CO2  (cytosol)
   Genes: WP_014232490.1 or WP_014232616.1 or WP_014234187.1

13. 3-oxoacyl-[acyl-carrier-protein] reductase (n-C10:0), EC 2.3.1.86
   3-Oxodecanoyl-[acyl-carrier protein] + H+ + Nicotinamide adenine dinucleotide phosphate - reduced <-> (R)-3-Hydroxydecanoyl-[acyl-carrier protein] + Nicotinamide adenine dinucleotide phosphate  (cytosol)
   Genes: WP_065297672.1 or WP_065302442.1 or WP_065303372.1 or WP_065303462.1

14. 3-hydroxyacyl-[acyl-carrier-protein] dehydratase (n-C10:0), EC 4.2.1.59
   (R)-3-Hydroxydecanoyl-[acyl-carrier protein] -> H2O + Trans-Dec-2-enoyl-[acyl-carrier protein]  (cytosol)
   Genes: WP_014231880.1 or WP_014232754.1

15. Enoyl-[acyl-carrier-protein] reductase (NADH) (n-C10:0), EC 2.3.1.-
   H+ + Nicotinamide adenine dinucleotide - reduced + Trans-Dec-2-enoyl-[acyl-carrier protein] -> Decanoyl-ACP (n-C10:0ACP) + Nicotinamide adenine dinucleotide  (cytosol)
   Genes: WP_065303448.1

16. 3-oxoacyl-[acyl-carrier-protein] synthase (n-C12:0), EC 2.3.1.86
   Decanoyl-ACP (n-C10:0ACP) + H+ + Malonyl-[acyl-carrier protein] -> 3-Oxododecanoyl-[acyl-carrier protein] + Acyl carrier protein + CO2  (cytosol)
   Genes: WP_014232490.1 or WP_014232616.1 or WP_014234187.1

17. 3-oxoacyl-[acyl-carrier-protein] reductase (n-C12:0), EC 2.3.1.86
   3-Oxododecanoyl-[acyl-carrier protein] + H+ + Nicotinamide adenine dinucleotide phosphate - reduced <-> (R)-3-Hydroxydodecanoyl-[acyl-carrier protein] + Nicotinamide adenine dinucleotide phosphate  (cytosol)
   Genes: WP_065297672.1 or WP_065302442.1 or WP_065303372.1 or WP_065303462.1

18. 3-hydroxyacyl-[acyl-carrier-protein] dehydratase (n-C12:0), EC 4.2.1.59
   (R)-3-Hydroxydodecanoyl-[acyl-carrier protein] -> H2O + Trans-Dodec-2-enoyl-[acyl-carrier protein]  (cytosol)
   Genes: WP_014231880.1 or WP_014232754.1

19. Enoyl-[acyl-carrier-protein] reductase (NADH) (n-C12:0), EC 2.3.1.-
   H+ + Nicotinamide adenine dinucleotide - reduced + Trans-Dodec-2-enoyl-[acyl-carrier protein] -> Dodecanoyl-ACP (n-C12:0ACP) + Nicotinamide adenine dinucleotide  (cytosol)
   Genes: WP_065303448.1

20. 3-oxoacyl-[acyl-carrier-protein] synthase (n-C14:0), EC 2.3.1.86
   Dodecanoyl-ACP (n-C12:0ACP) + H+ + Malonyl-[acyl-carrier protein] -> 3-Oxotetradecanoyl-[acyl-carrier protein] + Acyl carrier protein + CO2  (cytosol)
   Genes: WP_014232490.1 or WP_014232616.1 or WP_014234187.1

21. 3-oxoacyl-[acyl-carrier-protein] reductase (n-C14:0), EC 2.3.1.86
   3-Oxotetradecanoyl-[acyl-carrier protein] + H+ + Nicotinamide adenine dinucleotide phosphate - reduced <-> (R)-3-Hydroxytetradecanoyl-[acyl-carrier protein] + Nicotinamide adenine dinucleotide phosphate  (cytosol)
   Genes: WP_065297672.1 or WP_065302442.1 or WP_065303372.1 or WP_065303462.1

22. 3-hydroxyacyl-[acyl-carrier-protein] dehydratase (n-C14:0), EC 4.2.1.59
   (R)-3-Hydroxytetradecanoyl-[acyl-carrier protein] -> H2O + Trans-Tetradec-2-enoyl-[acyl-carrier protein]  (cytosol)
   Genes: WP_014231880.1 or WP_014232754.1

23. Enoyl-[acyl-carrier-protein] reductase (NADH) (n-C14:0), EC 2.3.1.-
   H+ + Nicotinamide adenine dinucleotide - reduced + Trans-Tetradec-2-enoyl-[acyl-carrier protein] -> Myristoyl-ACP (n-C14:0ACP) + Nicotinamide adenine dinucleotide  (cytosol)
   Genes: WP_065303448.1

24. 3-oxoacyl-[acyl-carrier-protein] synthase (n-C16:0), EC 2.3.1.86
   H+ + Malonyl-[acyl-carrier protein] + Myristoyl-ACP (n-C14:0ACP) -> 3-Oxohexadecanoyl-[acyl-carrier protein] + Acyl carrier protein + CO2  (cytosol)
   Genes: WP_014232490.1 or WP_014232616.1 or WP_014234187.1

25. 3-oxoacyl-[acyl-carrier-protein] reductase (n-C16:0), EC 2.3.1.86
   3-Oxohexadecanoyl-[acyl-carrier protein] + H+ + Nicotinamide adenine dinucleotide phosphate - reduced <-> R-3-hydroxypalmitoyl-[acyl-carrier protein] + Nicotinamide adenine dinucleotide phosphate  (cytosol)
   Genes: WP_065297672.1 or WP_065302442.1 or WP_065303372.1 or WP_065303462.1

26. 3-hydroxyacyl-[acyl-carrier-protein] dehydratase (n-C16:0), EC 4.2.1.59
   R-3-hydroxypalmitoyl-[acyl-carrier protein] -> H2O + Trans-Hexadec-2-enoyl-[acyl-carrier protein]  (cytosol)
   Genes: WP_014231880.1 or WP_014232754.1

27. Enoyl-[acyl-carrier-protein] reductase (NADH) (n-C16:0), EC 1.3.1.9
   H+ + Nicotinamide adenine dinucleotide - reduced + Trans-Hexadec-2-enoyl-[acyl-carrier protein] -> Nicotinamide adenine dinucleotide + Palmitoyl-ACP (n-C16:0ACP)  (cytosol)
   Genes: WP_065303448.1

28. 3-oxoacyl-[acyl-carrier-protein] synthase (n-C18:0), EC 2.3.1.41
   H+ + Malonyl-[acyl-carrier protein] + Palmitoyl-ACP (n-C16:0ACP) -> 3-Oxooctadecanoyl-[acyl-carrier protein] + Acyl carrier protein + CO2  (cytosol)
   Genes: WP_014232490.1 or WP_014232616.1 or WP_014234187.1

29. 3-oxoacyl-[acyl-carrier-protein] reductase (n-C18:0), EC 1.1.1.100
   3-Oxooctadecanoyl-[acyl-carrier protein] + H+ + Nicotinamide adenine dinucleotide phosphate - reduced <-> (R)-3-Hydroxyoctadecanoyl-[acyl-carrier protein] + Nicotinamide adenine dinucleotide phosphate  (cytosol)
   Genes: WP_065297672.1 or WP_065302442.1 or WP_065303372.1 or WP_065303462.1

30. 3-hydroxyacyl-[acyl-carrier-protein] dehydratase (n-C18:0), EC 4.2.1.61
   (R)-3-Hydroxyoctadecanoyl-[acyl-carrier protein] -> H2O + Trans-octadec-2-enoyl-[acyl-carrier protein]  (cytosol)
   Genes: WP_014231880.1 or WP_014232754.1

31. Enoyl-[acyl-carrier-protein] reductase (NADH) (n-C18:0), EC 1.3.1.9
   H+ + Nicotinamide adenine dinucleotide - reduced + Trans-octadec-2-enoyl-[acyl-carrier protein] -> Nicotinamide adenine dinucleotide + Octadecanoyl-ACP (n-C18:0ACP)  (cytosol)
   Genes: WP_065303448.1

32. Acyl-[acyl-carrier-protein] synthetase (n-C14:0), EC 6.2.1.20
   Acyl carrier protein + ATP + Tetradecanoate (n-C14:0) -> AMP + Myristoyl-ACP (n-C14:0ACP) + Diphosphate  (cytosol)
   Genes: WP_004406112.1 or WP_065302123.1

33. Fatty-acyl-ACP hydrolase, EC 3.1.2.14
   H2O + Myristoyl-ACP (n-C14:0ACP) -> Acyl carrier protein + H+ + Tetradecanoate (n-C14:0)  (cytosol)
   Genes: WP_065303632.1

34. Acyl-[acyl-carrier-protein] synthetase  (n-C14:1), EC 6.2.1.20
   Acyl carrier protein + ATP + Tetradecenoate (n-C14:1) -> AMP + Diphosphate + Cis-tetradec-7-enoyl-[acyl-carrier protein] (n-C14:1)  (cytosol)
   Genes: WP_004406112.1 or WP_065302123.1

35. 3-oxoacyl-[acyl-carrier-protein] synthase (n-C16:1), EC 2.3.1.41
   H+ + Malonyl-[acyl-carrier protein] + Cis-tetradec-7-enoyl-[acyl-carrier protein] (n-C14:1) -> 3-oxo-cis-palm-9-eoyl-[acyl-carrier protein] + Acyl carrier protein + CO2  (cytosol)
   Genes: WP_014232616.1 or WP_014234187.1

36. 3-oxoacyl-[acyl-carrier-protein] reductase (n-C16:1), EC 1.1.1.100
   3-oxo-cis-palm-9-eoyl-[acyl-carrier protein] + H+ + Nicotinamide adenine dinucleotide phosphate - reduced -> (R)-3-hydroxy-cis-palm-9-eoyl-[acyl-carrier protein] + Nicotinamide adenine dinucleotide phosphate  (cytosol)
   Genes: WP_065297672.1 or WP_065302442.1 or WP_065303372.1 or WP_065303462.1

37. 3-hydroxyacyl-[acyl-carrier-protein] dehydratase (n-C16:1), EC 4.2.1.61
   (R)-3-hydroxy-cis-palm-9-eoyl-[acyl-carrier protein] -> H2O + Trans-3-cis-9-palmitoleoyl-[acyl-carrier protein]  (cytosol)
   Genes: WP_014231880.1 or WP_014232754.1

38. Enoyl-[acyl-carrier-protein] reductase (NADH) (n-C16:1), EC 1.3.1.9
   H+ + Nicotinamide adenine dinucleotide - reduced + Trans-3-cis-9-palmitoleoyl-[acyl-carrier protein] -> Cis-hexadec-9-enoyl-[acyl-carrier protein] (n-C16:1) + Nicotinamide adenine dinucleotide  (cytosol)
   Genes: WP_065303448.1

39. 3-oxoacyl-[acyl-carrier-protein] synthase (n-C18:1), EC 2.3.1.179
   H+ + Cis-hexadec-9-enoyl-[acyl-carrier protein] (n-C16:1) + Malonyl-[acyl-carrier protein] -> 3-oxo-cis-vacc-11-enoyl-[acyl-carrier protein] + Acyl carrier protein + CO2  (cytosol)
   Genes: WP_014232490.1 or WP_014232616.1 or WP_014234187.1

40. 3-oxoacyl-[acyl-carrier-protein] reductase (n-C18:1), EC 1.1.1.100
   3-oxo-cis-vacc-11-enoyl-[acyl-carrier protein] + H+ + Nicotinamide adenine dinucleotide phosphate - reduced -> (R)-3-hydroxy-cis-vacc-11-enoyl-[acyl-carrier protein] + Nicotinamide adenine dinucleotide phosphate  (cytosol)
   Genes: WP_065297672.1 or WP_065302442.1 or WP_065303372.1 or WP_065303462.1

41. 3-hydroxyacyl-[acyl-carrier-protein] dehydratase (n-C18:1), EC 4.2.1.61
   (R)-3-hydroxy-cis-vacc-11-enoyl-[acyl-carrier protein] -> H2O + Trans-3-cis-11-vacceoyl-[acyl-carrier protein]  (cytosol)
   Genes: WP_014231880.1 or WP_014232754.1

42. Enoyl-[acyl-carrier-protein] reductase (NADH) (n-C18:1), EC 1.3.1.9
   H+ + Nicotinamide adenine dinucleotide - reduced + Trans-3-cis-11-vacceoyl-[acyl-carrier protein] -> Nicotinamide adenine dinucleotide + Cis-octadec-11-enoyl-[acyl-carrier protein] (n-C18:1)  (cytosol)
   Genes: WP_065303448.1

43. Acyl-[acyl-carrier-protein] synthetase  (n-C16:0), EC 6.2.1.20
   Acyl carrier protein + ATP + Hexadecanoate (n-C16:0) -> AMP + Palmitoyl-ACP (n-C16:0ACP) + Diphosphate  (cytosol)
   Genes: WP_004406112.1 or WP_065302123.1

44. Fatty-acyl-ACP hydrolase, EC 3.1.2.14
   H2O + Palmitoyl-ACP (n-C16:0ACP) -> Acyl carrier protein + H+ + Hexadecanoate (n-C16:0)  (cytosol)
   Genes: WP_065303632.1

45. Acyl-[acyl-carrier-protein] synthetase  (n-C16:1)
   Acyl carrier protein + ATP + Hexadecenoate (n-C16:1) -> AMP + Cis-hexadec-9-enoyl-[acyl-carrier protein] (n-C16:1) + Diphosphate  (cytosol)
   Genes: WP_004406112.1 or WP_065302123.1

46. Fatty-acyl-ACP hydrolase, EC 3.1.2.14
   H2O + Cis-hexadec-9-enoyl-[acyl-carrier protein] (n-C16:1) -> Acyl carrier protein + H+ + Hexadecenoate (n-C16:1)  (cytosol)
   Genes: WP_065303632.1

47. Acyl-[acyl-carrier-protein] synthetase  (n-C18:1)
   Acyl carrier protein + ATP + Octadecenoate (n-C18:1) -> AMP + Cis-octadec-11-enoyl-[acyl-carrier protein] (n-C18:1) + Diphosphate  (cytosol)
   Genes: WP_004406112.1 or WP_065302123.1

48. Acyl-[acyl-carrier-protein] synthetase  (n-C18:0), EC 6.2.1.20
   Acyl carrier protein + ATP + Octadecanoate (n-C18:0) -> AMP + Octadecanoyl-ACP (n-C18:0ACP) + Diphosphate  (cytosol)
   Genes: WP_004406112.1 or WP_065302123.1

49. Acyl-[acyl-carrier-protein] synthetase  (n-C12:0), EC 6.2.1.
   Acyl carrier protein + ATP + Dodecanoate (n-C12:0) -> AMP + Dodecanoyl-ACP (n-C12:0ACP) + Diphosphate  (cytosol)
   Genes: WP_004406112.1 or WP_065302123.1

50. Fatty-acyl-ACP hydrolase, EC 3.1.2.21
   Dodecanoyl-ACP (n-C12:0ACP) + H2O -> Acyl carrier protein + Dodecanoate (n-C12:0) + H+  (cytosol)
   Genes: WP_065303632.1

51. Acyl-[acyl-carrier-protein] synthetase  (n-C10:0), EC 6.2.1.20
   Acyl carrier protein + ATP + Decanoate (n-C10:0) -> AMP + Decanoyl-ACP (n-C10:0ACP) + Diphosphate  (cytosol)
   Genes: WP_004406112.1 or WP_065302123.1

52. Fatty-acyl-ACP hydrolase, EC 3.1.2.21
   Decanoyl-ACP (n-C10:0ACP) + H2O -> Acyl carrier protein + Decanoate (n-C10:0) + H+  (cytosol)
   Genes: WP_065303632.1

53. Acyl-[acyl-carrier-protein] synthetase  (n-C8:0), EC 6.2.1.
   Acyl carrier protein + ATP + Octanoate (n-C8:0) -> AMP + Octanoyl-ACP (n-C8:0ACP) + Diphosphate  (cytosol)
   Genes: WP_004406112.1 or WP_065302123.1

54. Fatty-acyl-ACP hydrolase, EC 3.1.2.21
   H2O + Octanoyl-ACP (n-C8:0ACP) -> Acyl carrier protein + H+ + Octanoate (n-C8:0)  (cytosol)
   Genes: WP_065303632.1

55. Fatty-acyl-ACP hydrolase, EC 3.1.2.14
   H2O + Cis-tetradec-7-enoyl-[acyl-carrier protein] (n-C14:1) -> Acyl carrier protein + H+ + Tetradecenoate (n-C14:1)  (cytosol)
   Genes: WP_065303632.1

56. Trans-2-decenoyl-ACP isomerase
   Trans-Dec-2-enoyl-[acyl-carrier protein] <-> Cis-dec-3-enoyl-[acyl-carrier protein] (n-C10:1)  (cytosol)
   Genes: WP_014231880.1

57. 3-oxoacyl-[acyl-carrier-protein] synthase (n-C12:1), EC 2.3.1.41
   Cis-dec-3-enoyl-[acyl-carrier protein] (n-C10:1) + H+ + Malonyl-[acyl-carrier protein] -> 3-oxo-cis-dodec-5-enoyl-[acyl-carrier protein] + Acyl carrier protein + CO2  (cytosol)
   Genes: WP_014232616.1 or WP_014234187.1

58. 3-oxoacyl-[acyl-carrier-protein] reductase (n-C12:1), EC 1.1.1.100
   3-oxo-cis-dodec-5-enoyl-[acyl-carrier protein] + H+ + Nicotinamide adenine dinucleotide phosphate - reduced -> (R)-3-hydroxy-cis-dodec-5-enoyl-[acyl-carrier protein] + Nicotinamide adenine dinucleotide phosphate  (cytosol)
   Genes: WP_065297672.1 or WP_065302442.1 or WP_065303372.1 or WP_065303462.1

59. 3-hydroxyacyl-[acyl-carrier-protein] dehydratase (n-C12:1), EC 4.2.1.61
   (R)-3-hydroxy-cis-dodec-5-enoyl-[acyl-carrier protein] -> H2O + Trans-3-cis-5-dodecenoyl-[acyl-carrier protein]  (cytosol)
   Genes: WP_014231880.1 or WP_014232754.1

60. Enoyl-[acyl-carrier-protein] reductase (NADH) (n-C12:1), EC 1.3.1.9
   H+ + Nicotinamide adenine dinucleotide - reduced + Trans-3-cis-5-dodecenoyl-[acyl-carrier protein] -> Cis-dodec-5-enoyl-[acyl-carrier protein] (n-C12:1) + Nicotinamide adenine dinucleotide  (cytosol)
   Genes: WP_065303448.1

61. 3-oxoacyl-[acyl-carrier-protein] synthase (n-C14:1), EC 2.3.1.41
   Cis-dodec-5-enoyl-[acyl-carrier protein] (n-C12:1) + H+ + Malonyl-[acyl-carrier protein] -> 3-oxo-cis-myristol-7-eoyl-[acyl-carrier protein] + Acyl carrier protein + CO2  (cytosol)
   Genes: WP_014232616.1 or WP_014234187.1

62. 3-oxoacyl-[acyl-carrier-protein] reductase (n-C14:1), EC 1.1.1.100
   3-oxo-cis-myristol-7-eoyl-[acyl-carrier protein] + H+ + Nicotinamide adenine dinucleotide phosphate - reduced -> (R)-3-hydroxy-cis-myristol-7-eoyl-[acyl-carrier protein] + Nicotinamide adenine dinucleotide phosphate  (cytosol)
   Genes: WP_065297672.1 or WP_065302442.1 or WP_065303372.1 or WP_065303462.1

63. 3-hydroxyacyl-[acyl-carrier-protein] dehydratase (n-C14:1), EC 4.2.1.61
   (R)-3-hydroxy-cis-myristol-7-eoyl-[acyl-carrier protein] -> H2O + Trans-3-cis-7-myristoleoyl-[acyl-carrier protein]  (cytosol)
   Genes: WP_014231880.1 or WP_014232754.1

64. Enoyl-[acyl-carrier-protein] reductase (NADH) (n-C14:1), EC 1.3.1.9
   H+ + Nicotinamide adenine dinucleotide - reduced + Trans-3-cis-7-myristoleoyl-[acyl-carrier protein] -> Nicotinamide adenine dinucleotide + Cis-tetradec-7-enoyl-[acyl-carrier protein] (n-C14:1)  (cytosol)
   Genes: WP_065303448.1

65. D-alanine-D-alanine ligase (reversible), EC 6.3.2.4
   2 D-Alanine + ATP <-> ADP + D-Alanyl-D-alanine + H+ + Phosphate  (cytosol)
   Genes: WP_065298587.1

66. UDP-N-acetylmuramoyl-L-alanyl-D-glutamyl-meso-2,6-diaminopimeloyl-D-alanyl-D-alanine synthetase, EC 6.3.2.10
   D-Alanyl-D-alanine + ATP + UDP-N-acetylmuramoyl-L-alanyl-D-gamma-glutamyl-meso-2,6-diaminopimelate -> ADP + H+ + Phosphate + UDP-N-acetylmuramoyl-L-alanyl-D-glutamyl-meso-2,6-diaminopimeloyl-D-alanyl-D-alanine  (cytosol)
   Genes: WP_065301956.1

67. Phospho-N-acetylmuramoyl-pentapeptide-transferase (meso-2,6-diaminopimelate), EC 2.7.8.13
   Undecaprenyl phosphate + UDP-N-acetylmuramoyl-L-alanyl-D-glutamyl-meso-2,6-diaminopimeloyl-D-alanyl-D-alanine -> Undecaprenyl-diphospho-N-acetylmuramoyl-L-alanyl-D-glutamyl-meso-2,6-diaminopimeloyl-D-alanyl-D-alanine + UMP  (cytosol)
   Genes: WP_014230799.1

68. UDP-N-acetylglucosamine-N-acetylmuramyl-(pentapeptide)pyrophosphoryl-undecaprenol N-acetylglucosamine transferase, EC 2.4.1.227
   UDP-N-acetyl-D-glucosamine + Undecaprenyl-diphospho-N-acetylmuramoyl-L-alanyl-D-glutamyl-meso-2,6-diaminopimeloyl-D-alanyl-D-alanine -> H+ + Undecaprenyl-diphospho-N-acetylmuramoyl-(N-acetylglucosamine)-L-ala-D-glu-meso-2,6-diaminopimeloyl-D-ala-D-ala + UDP  (cytosol)
   Genes: WP_065301958.1

69. Ethanolamine ammonia-lyase, EC 4.3.1.7
   Ethanolamine -> Acetaldehyde + Ammonium  (cytosol)
   Genes: WP_014233608.1 or WP_065303270.1 or (WP_014233608.1 and WP_065303270.1)

70. Fatty-acid-CoA ligase (decanoate transport via vectoral Co-A coupling)
   ATP [cytosol] + Coenzyme A [cytosol] + Decanoate (n-C10:0) [periplasm] + H+ [periplasm] -> AMP [cytosol] + Decanoyl-CoA (n-C10:0CoA) [cytosol] + H+ [cytosol] + Diphosphate [cytosol]
   Genes: WP_014233659.1 or WP_065302093.1 or WP_065303440.1

71. Fatty-acid-CoA thioesterase (decanoate), EC 3.1.2.2
   Decanoyl-CoA (n-C10:0CoA) + H2O -> Coenzyme A + Decanoate (n-C10:0) + H+  (cytosol)
   Genes: WP_020332800.1

72. Fatty-acid-CoA ligase (dodecanoate transport via vectoral Co-A coupling)
   ATP [cytosol] + Coenzyme A [cytosol] + Dodecanoate (n-C12:0) [periplasm] + H+ [periplasm] -> AMP [cytosol] + Dodecanoyl-CoA (n-C12:0CoA) [cytosol] + H+ [cytosol] + Diphosphate [cytosol]
   Genes: WP_014233659.1 or WP_065302093.1 or WP_065303440.1

73. Fatty-acid-CoA thioesterase (dodecanoate), EC 3.1.2.2
   Dodecanoyl-CoA (n-C12:0CoA) + H2O -> Coenzyme A + Dodecanoate (n-C12:0) + H+  (cytosol)
   Genes: WP_020332800.1

74. Fatty-acid-CoA ligase (tetradecanoate transport via vectoral Co-A coupling)
   ATP [cytosol] + Coenzyme A [cytosol] + H+ [periplasm] + Tetradecanoate (n-C14:0) [periplasm] -> AMP [cytosol] + H+ [cytosol] + Diphosphate [cytosol] + Tetradecanoyl-CoA (n-C14:0CoA) [cytosol]
   Genes: WP_014233659.1 or WP_065302093.1 or WP_065303440.1

75. Fatty-acid-CoA thioesterase (tetradecanoate), EC 3.1.2.2
   H2O + Tetradecanoyl-CoA (n-C14:0CoA) -> Coenzyme A + H+ + Tetradecanoate (n-C14:0)  (cytosol)
   Genes: WP_014234860.1 or WP_020332800.1

76. Fatty-acid-CoA ligase (tetradecenoate transport via vectoral Co-A coupling)
   ATP [cytosol] + Coenzyme A [cytosol] + H+ [periplasm] + Tetradecenoate (n-C14:1) [periplasm] -> AMP [cytosol] + H+ [cytosol] + Diphosphate [cytosol] + Tetradecenoyl-CoA (n-C14:1CoA) [cytosol]
   Genes: WP_014233659.1 or WP_065302093.1 or WP_065303440.1

77. Fatty-acid-CoA thioesterase (tetradecenoate)
   H2O + Tetradecenoyl-CoA (n-C14:1CoA) -> Coenzyme A + H+ + Tetradecenoate (n-C14:1)  (cytosol)
   Genes: WP_020332800.1

78. Fatty-acid-CoA ligase (hexadecanoate transport via vectoral Co-A coupling)
   ATP [cytosol] + Coenzyme A [cytosol] + H+ [periplasm] + Hexadecanoate (n-C16:0) [periplasm] -> AMP [cytosol] + H+ [cytosol] + Palmitoyl-CoA (n-C16:0CoA) [cytosol] + Diphosphate [cytosol]
   Genes: WP_014233659.1 or WP_065302093.1 or WP_065303440.1

79. Fatty-acid-CoA thioesterase (hexadecanoate), EC 3.1.2.22
   H2O + Palmitoyl-CoA (n-C16:0CoA) -> Coenzyme A + H+ + Hexadecanoate (n-C16:0)  (cytosol)
   Genes: WP_014234860.1 or WP_020332800.1

80. Fatty-acid-CoA ligase (hexadecenoate transport via vectoral Co-A coupling)
   ATP [cytosol] + Coenzyme A [cytosol] + H+ [periplasm] + Hexadecenoate (n-C16:1) [periplasm] -> AMP [cytosol] + H+ [cytosol] + Hexadecenoyl-CoA (n-C16:1CoA) [cytosol] + Diphosphate [cytosol]
   Genes: WP_014233659.1 or WP_065302093.1 or WP_065303440.1

81. Fatty-acid-CoA thioesterase (hexadecenoate)
   H2O + Hexadecenoyl-CoA (n-C16:1CoA) -> Coenzyme A + H+ + Hexadecenoate (n-C16:1)  (cytosol)
   Genes: WP_014234860.1 or WP_020332800.1

82. Fatty-acid-CoA ligase (octadecanoate transport via vectoral Co-A coupling)
   ATP [cytosol] + Coenzyme A [cytosol] + H+ [periplasm] + Octadecanoate (n-C18:0) [periplasm] -> AMP [cytosol] + H+ [cytosol] + Diphosphate [cytosol] + Stearoyl-CoA (n-C18:0CoA) [cytosol]
   Genes: WP_014233659.1 or WP_065302093.1 or WP_065303440.1

83. Fatty-acid-CoA thioesterase (octadecanoate), EC 3.1.2.2
   H2O + Stearoyl-CoA (n-C18:0CoA) -> Coenzyme A + H+ + Octadecanoate (n-C18:0)  (cytosol)
   Genes: WP_020332800.1

84. Fatty-acid-CoA ligase (octadecenoate transport via vectoral Co-A coupling)
   ATP [cytosol] + Coenzyme A [cytosol] + H+ [periplasm] + Octadecenoate (n-C18:1) [periplasm] -> AMP [cytosol] + H+ [cytosol] + Octadecenoyl-CoA (n-C18:1CoA) [cytosol] + Diphosphate [cytosol]
   Genes: WP_014233659.1 or WP_065302093.1 or WP_065303440.1

85. Fatty-acid-CoA thioesterase (octadecenoate)
   H2O + Octadecenoyl-CoA (n-C18:1CoA) -> Coenzyme A + H+ + Octadecenoate (n-C18:1)  (cytosol)
   Genes: WP_020332800.1

86. Fatty-acid-CoA ligase (hexanoate transport via vectoral Co-A coupling)
   ATP [cytosol] + Coenzyme A [cytosol] + H+ [periplasm] + Hexanoate (n-C6:0) [periplasm] -> AMP [cytosol] + H+ [cytosol] + Hexanoyl-CoA (n-C6:0CoA) [cytosol] + Diphosphate [cytosol]
   Genes: WP_014233659.1 or WP_065302093.1 or WP_065303440.1

87. Fatty-acid-CoA thioesterase (hexanoate)
   H2O + Hexanoyl-CoA (n-C6:0CoA) -> Coenzyme A + H+ + Hexanoate (n-C6:0)  (cytosol)
   Genes: WP_020332800.1

88. Fatty-acid-CoA ligase (octanoate transport via vectoral Co-A coupling)
   ATP [cytosol] + Coenzyme A [cytosol] + H+ [periplasm] + Octanoate (n-C8:0) [periplasm] -> AMP [cytosol] + H+ [cytosol] + Octanoyl-CoA (n-C8:0CoA) [cytosol] + Diphosphate [cytosol]
   Genes: WP_014233659.1 or WP_065302093.1 or WP_065303440.1

89. Fatty-acid-CoA thioesterase (octanoate)
   H2O + Octanoyl-CoA (n-C8:0CoA) -> Coenzyme A + H+ + Octanoate (n-C8:0)  (cytosol)
   Genes: WP_020332800.1

90. Glucosamine-1-phosphate N-acetyltransferase, EC 2.3.1.157
   Acetyl-CoA + D-Glucosamine 1-phosphate -> N-Acetyl-D-glucosamine 1-phosphate + Coenzyme A + H+  (cytosol)
   Genes: WP_014233410.1

91. UDP-N-acetylglucosamine diphosphorylase, EC 2.7.7.23
   N-Acetyl-D-glucosamine 1-phosphate + H+ + UTP -> Diphosphate + UDP-N-acetyl-D-glucosamine  (cytosol)
   Genes: WP_014233410.1

92. UDP-N-acetylglucosamine 1-carboxyvinyltransferase, EC 2.5.1.7
   Phosphoenolpyruvate + UDP-N-acetyl-D-glucosamine -> Phosphate + UDP-N-acetyl-3-O-(1-carboxyvinyl)-D-glucosamine  (cytosol)
   Genes: WP_014233067.1

93. UDP-N-acetylenolpyruvoylglucosamine reductase, EC 1.3.1.98
   H+ + Nicotinamide adenine dinucleotide phosphate - reduced + UDP-N-acetyl-3-O-(1-carboxyvinyl)-D-glucosamine -> Nicotinamide adenine dinucleotide phosphate + UDP-N-acetylmuramate  (cytosol)
   Genes: WP_020334019.1

94. UDP-N-acetylmuramoyl-L-alanine synthetase, EC 6.3.2.8
   L-Alanine + ATP + UDP-N-acetylmuramate -> ADP + H+ + Phosphate + UDP-N-acetylmuramoyl-L-alanine  (cytosol)
   Genes: WP_065296343.1

95. UDP-N-acetylmuramoyl-L-alanyl-D-glutamate synthetase, EC 6.3.2.9
   ATP + D-Glutamate + UDP-N-acetylmuramoyl-L-alanine -> ADP + H+ + Phosphate + UDP-N-acetylmuramoyl-L-alanyl-D-glutamate  (cytosol)
   Genes: WP_065301957.1

96. UDP-N-acetylmuramoyl-L-alanyl-D-glutamyl-meso-2,6-diaminopimelate synthetase, EC 6.3.2.13
   Meso-2,6-Diaminoheptanedioate + ATP + UDP-N-acetylmuramoyl-L-alanyl-D-glutamate -> ADP + H+ + Phosphate + UDP-N-acetylmuramoyl-L-alanyl-D-gamma-glutamyl-meso-2,6-diaminopimelate  (cytosol)
   Genes: WP_065301955.1

97. Glucose-1-phosphate thymidylyltransferase, EC 2.7.7.24
   DTTP + D-Glucose 1-phosphate + H+ -> DTDPglucose + Diphosphate  (cytosol)
   Genes: WP_065301865.1

98. DTDPglucose 4,6-dehydratase, EC 4.2.1.46
   DTDPglucose -> DTDP-4-dehydro-6-deoxy-D-glucose + H2O  (cytosol)
   Genes: WP_065301864.1 or WP_065302585.1

99. DTDP-4-dehydrorhamnose 3,5-epimerase, EC 5.1.3.13
   DTDP-4-dehydro-6-deoxy-D-glucose -> DTDP-4-dehydro-6-deoxy-L-mannose  (cytosol)
   Genes: WP_065301867.1

100. DTDP-4-dehydrorhamnose reductase, EC 1.1.1.133
   DTDP-4-dehydro-6-deoxy-L-mannose + H+ + Nicotinamide adenine dinucleotide phosphate - reduced -> DTDP-L-rhamnose + Nicotinamide adenine dinucleotide phosphate  (cytosol)
   Genes: WP_065301866.1

101. UTP-glucose-1-phosphate uridylyltransferase (irreversible), EC 2.7.7.9
   D-Glucose 1-phosphate + H+ + UTP -> Diphosphate + UDPglucose  (cytosol)
   Genes: WP_014233119.1

102. UDPglucose 6-dehydrogenase, EC 1.1.1.22
   H2O + 2 Nicotinamide adenine dinucleotide + UDPglucose -> 3 H+ + 2 Nicotinamide adenine dinucleotide - reduced + UDP-D-glucuronate  (cytosol)
   Genes: WP_065296269.1

103. Glutamine-fructose-6-phosphate transaminase, EC 2.6.1.16
   D-Fructose 6-phosphate + L-Glutamine -> D-Glucosamine 6-phosphate + L-Glutamate  (cytosol)
   Genes: WP_065301917.1

104. Phosphoglucosamine mutase, EC 5.4.2.10
   D-Glucosamine 1-phosphate <-> D-Glucosamine 6-phosphate  (cytosol)
   Genes: WP_065297335.1

105. Glutamate racemase, EC 5.1.1.3
   D-Glutamate <-> L-Glutamate  (cytosol)
   Genes: WP_065302994.1

106. Myo-inositol 1-phosphatase, EC 3.1.3.25
   H2O + 1D-myo-Inositol 1-phosphate -> Myo-Inositol + Phosphate  (cytosol)
   Genes: WP_014230926.1

107. Phosphlipase A (phosphatidylethanolamine)
   H2O + 0.02 Phosphatidylethanolamine (ecoli) -> H+ + 0.36 Hexadecanoate (n-C16:0) + 0.07 Hexadecenoate (n-C16:1) + 0.5 Octadecenoate (n-C18:1) + 0.02 Tetradecanoate (n-C14:0) + 0.05 Tetradecenoate (n-C14:1) + 0.02 Acyl-glycerophosphoethanolamine (E.coli)  (cytosol)

108. Lysophospholipase L (acyl-glycerophosphoethanolamine)
   H2O + 0.02 Acyl-glycerophosphoethanolamine (E.coli) -> Sn-Glycero-3-phosphoethanolamine + H+ + 0.36 Hexadecanoate (n-C16:0) + 0.07 Hexadecenoate (n-C16:1) + 0.5 Octadecenoate (n-C18:1) + 0.02 Tetradecanoate (n-C14:0) + 0.05 Tetradecenoate (n-C14:1)  (cytosol)

109. Undecaprenyl-diphosphatase
   H2O + Undecaprenyl diphosphate -> H+ + Phosphate + Undecaprenyl phosphate  (cytosol)
   Genes: WP_014230759.1 or WP_065303215.1

110. Undecaprenyl phosphate 4-amino-4-deoxy L-arabinose synthase
   Undecaprenyl phosphate + Uridine 5''-diphospho-{beta}-4-deoxy-4-amino-L-arabinose -> Undecaprenyl phosphate-4-amino-4-deoxy-L-arabinose + UDP  (cytosol)
   Genes: WP_014232459.1 or WP_020335006.1

111. Undecaprenyl-diphosphatase (periplasm)
   H2O + Undecaprenyl diphosphate -> H+ + Phosphate + Undecaprenyl phosphate  (extracellular space)
   Genes: WP_014230759.1

Genes: WP_014231880.1, WP_014232754.1, WP_065297672.1, WP_065302442.1, WP_065303372.1, WP_065303462.1, WP_014232490.1, WP_014232616.1, WP_014234187.1, WP_004406112.1, WP_065302123.1, WP_065298587.1, WP_065303448.1, WP_014233608.1, WP_065303270.1, WP_065303632.1, WP_020332800.1, WP_014234860.1, WP_014233659.1, WP_065302093.1, WP_065303440.1, WP_014233410.1, WP_065301865.1, WP_014233119.1, WP_065301917.1, WP_065302994.1, WP_014230926.1, WP_014230799.1, WP_065297335.1, WP_065301867.1, WP_065301866.1, WP_065301864.1, WP_065302585.1, WP_065301955.1, WP_014233067.1, WP_065301958.1, WP_065301957.1, WP_065296343.1, WP_020334019.1, WP_014230759.1, WP_065303215.1, WP_065296269.1, WP_065301956.1, WP_014232459.1, WP_020335006.1

Subsystem: Cell Envelope Biosynthesis